Biosynthesis of cofactors - Candidatus Electrothrix laxa
KEGG pathway elax01240
Organism: Candidatus Electrothrix laxa (Prokaryotes > Bacteria > Thermodesulfobacteriota > Electrothrix)
The steps and any description are KEGG's general ones. This genome's genes are matched to them by orthology.
Only part of this genome's gene assignments is listed here.
Class: Pathway map

Pimeloyl-ACP biosynthesis, BioC-BioH pathway, malonyl-ACP => pimeloyl-ACP (module M00572, complete in this genome)
1) Malonyl-[acyl-carrier protein] => Malonyl-[acp] methyl ester. S-Adenosyl-L-methionine + Malonyl-[acyl-carrier protein] <=> S-Adenosyl-L-homocysteine + Malonyl-[acp] methyl ester (R09543, EC 2.1.1.197). Catalysed by malonyl-CoA O-methyltransferase: bioC (KKHLCK_10200).
2) Malonyl-[acp] methyl ester => 3-Ketoglutaryl-[acp] methyl ester. Malonyl-[acp] methyl ester + Malonyl-[acyl-carrier protein] <=> 3-Ketoglutaryl-[acp] methyl ester + CO2 + Acyl-carrier protein (R10115, EC 2.3.1.179, 2.3.1.41). Catalysed by 3-oxoacyl-[acyl-carrier-protein] synthase I: fabB (KKHLCK_07060); 3-oxoacyl-[acyl-carrier-protein] synthase II: fabF (KKHLCK_12210).
3) 3-Ketoglutaryl-[acp] methyl ester => 3-Hydroxyglutaryl-[acp] methyl ester. 3-Ketoglutaryl-[acp] methyl ester + NADPH + H+ <=> 3-Hydroxyglutaryl-[acp] methyl ester + NADP+ (R10116, EC 1.1.1.100). Catalysed by 3-oxoacyl-[acyl-carrier protein] reductase: KKHLCK_10290, KKHLCK_14630.
4) 3-Hydroxyglutaryl-[acp] methyl ester => Enoylglutaryl-[acp] methyl ester. 3-Hydroxyglutaryl-[acp] methyl ester <=> Enoylglutaryl-[acp] methyl ester + H2O (R10117, EC 4.2.1.59). Catalysed by 3-hydroxyacyl-[acyl-carrier-protein] dehydratase: fabZ (KKHLCK_03385), fabZ (KKHLCK_14635).
5) Enoylglutaryl-[acp] methyl ester => Glutaryl-[acp] methyl ester. Reaction R10118.
6) Glutaryl-[acp] methyl ester => 3-Ketopimeloyl-[acp] methyl ester. Glutaryl-[acp] methyl ester + Malonyl-[acyl-carrier protein] <=> 3-Ketopimeloyl-[acp] methyl ester + CO2 + Acyl-carrier protein (R10119, EC 2.3.1.179, 2.3.1.41). Catalysed by 3-oxoacyl-[acyl-carrier-protein] synthase I: fabB; 3-oxoacyl-[acyl-carrier-protein] synthase II: fabF.
7) 3-Ketopimeloyl-[acp] methyl ester => 3-Hydroxypimeloyl-[acp] methyl ester. 3-Ketopimeloyl-[acp] methyl ester + NADPH + H+ <=> 3-Hydroxypimeloyl-[acp] methyl ester + NADP+ (R10120, EC 1.1.1.100). Catalysed by 3-oxoacyl-[acyl-carrier protein] reductase: KKHLCK_10290, KKHLCK_14630.
8) 3-Hydroxypimeloyl-[acp] methyl ester => Enoylpimeloyl-[acp] methyl ester. 3-Hydroxypimeloyl-[acp] methyl ester <=> Enoylpimeloyl-[acp] methyl ester + H2O (R10121, EC 4.2.1.59). Catalysed by 3-hydroxyacyl-[acyl-carrier-protein] dehydratase: fabZ.
9) Enoylpimeloyl-[acp] methyl ester => Pimeloyl-[acyl-carrier protein] methyl ester. Reaction R10122.
10) Pimeloyl-[acyl-carrier protein] methyl ester => Pimeloyl-[acyl-carrier protein]. Pimeloyl-[acyl-carrier protein] methyl ester + H2O <=> Pimeloyl-[acyl-carrier protein] + Methanol (R09725, EC 3.1.1.85). Catalysed by pimeloyl-[acyl-carrier protein] methyl ester esterase: bioG (KKHLCK_10195).

Cobalamin biosynthesis, cobyrinate a,c-diamide => cobalamin (module M00122, complete in this genome)
1) Cob(II)yrinate a,c diamide => Adenosyl cobyrinate a,c diamide. Reaction R12184.
2) Adenosyl cobyrinate a,c diamide => Adenosyl cobyrinate hexaamide. Reaction R05225.
3) Adenosyl cobyrinate hexaamide => Adenosyl cobinamide. ATP + Adenosyl cobyrinate hexaamide + (R)-1-Aminopropan-2-ol <=> ADP + Orthophosphate + Adenosyl cobinamide (R07302, EC 6.3.1.10). Catalysed by adenosylcobinamide-phosphate synthase: cobD (KKHLCK_01650).
4) Adenosyl cobinamide => Adenosyl cobinamide phosphate. Adenosyl cobinamide + ATP <=> Adenosyl cobinamide phosphate + ADP (R05221, EC 2.7.1.156). Catalysed by adenosylcobinamide kinase / adenosylcobinamide-phosphate guanylyltransferase: cobU (KKHLCK_08655). Alternatively: Adenosyl cobinamide + GTP <=> Adenosyl cobinamide phosphate + GDP (R06558, EC 2.7.1.156). Catalysed by adenosylcobinamide kinase / adenosylcobinamide-phosphate guanylyltransferase: cobU.
Alternative to steps 3-4: Adenosyl cobyrinate hexaamide => Adenosyl cobinamide phosphate. Adenosyl cobyrinate hexaamide + D-1-Aminopropan-2-ol O-phosphate + ATP <=> Adenosyl cobinamide phosphate + ADP + Orthophosphate (R06529, EC 6.3.1.10). Catalysed by adenosylcobinamide-phosphate synthase: cobD.
5) Adenosyl cobinamide phosphate => Adenosine-GDP-cobinamide. Adenosyl cobinamide phosphate + GTP <=> Adenosine-GDP-cobinamide + Diphosphate (R05222, EC 2.7.7.62). Catalysed by adenosylcobinamide kinase / adenosylcobinamide-phosphate guanylyltransferase: cobU.
6) New starting compound: Dimethylbenzimidazole => N1-(5-Phospho-alpha-D-ribosyl)-5,6-dimethylbenzimidazole. Nicotinate D-ribonucleotide + Dimethylbenzimidazole <=> Nicotinate + N1-(5-Phospho-alpha-D-ribosyl)-5,6-dimethylbenzimidazole + H+ (R04148, EC 2.4.2.21). Catalysed by nicotinate-nucleotide--dimethylbenzimidazole phosphoribosyltransferase: cobT (KKHLCK_08650).
7) N1-(5-Phospho-alpha-D-ribosyl)-5,6-dimethylbenzimidazole => alpha-Ribazole. Reaction R04594.
8) Adenosine-GDP-cobinamide + alpha-Ribazole => Cobamide coenzyme. Reaction R05223.

Biotin biosynthesis, pimeloyl-ACP/CoA => biotin (module M00123, complete in this genome)
1) Pimeloyl-[acyl-carrier protein] => 8-Amino-7-oxononanoate. Pimeloyl-[acyl-carrier protein] + L-Alanine <=> 8-Amino-7-oxononanoate + Acyl-carrier protein + CO2 (R10124, EC 2.3.1.47). Catalysed by 8-amino-7-oxononanoate synthase: KKHLCK_10190.
2) New starting compound: Pimeloyl-CoA => 8-Amino-7-oxononanoate. Pimeloyl-CoA + L-Alanine <=> 8-Amino-7-oxononanoate + CoA + CO2 (R03210, EC 2.3.1.47). Catalysed by 8-amino-7-oxononanoate synthase: KKHLCK_10190.
3) 8-Amino-7-oxononanoate => 7,8-Diaminononanoate. Reaction R03231.
4) 7,8-Diaminononanoate => Dethiobiotin. ATP + 7,8-Diaminononanoate + CO2 <=> ADP + Orthophosphate + Dethiobiotin (R03182, EC 6.3.3.3). Catalysed by dethiobiotin synthetase: bioD (KKHLCK_04975).
5) Dethiobiotin => Biotin. Reaction R01078.

Heme biosynthesis, plants and bacteria, glutamate => heme (module M00121, partly present)
1) L-Glutamate => L-Glutamyl-tRNA(Glu). tRNA(Glu) + L-Glutamate + ATP <=> L-Glutamyl-tRNA(Glu) + Diphosphate + AMP (R05578, EC 6.1.1.17). Catalysed by glutamyl-tRNA synthetase: gltX (KKHLCK_01900).
2) L-Glutamyl-tRNA(Glu) => (S)-4-Amino-5-oxopentanoate. L-Glutamyl-tRNA(Glu) + NADPH + H+ <=> (S)-4-Amino-5-oxopentanoate + tRNA(Glu) + NADP+ (R04109, EC 1.2.1.70). Catalysed by glutamyl-tRNA reductase: hemA (KKHLCK_10645).
3) (S)-4-Amino-5-oxopentanoate => 5-Aminolevulinate. 5-Aminolevulinate <=> (S)-4-Amino-5-oxopentanoate (R02272, EC 5.4.3.8). Catalysed by glutamate-1-semialdehyde 2,1-aminomutase: hemL (KKHLCK_14545).
4) 5-Aminolevulinate => Porphobilinogen. 2 5-Aminolevulinate <=> Porphobilinogen + 2 H2O (R00036, EC 4.2.1.24). Catalysed by porphobilinogen synthase: hemB (KKHLCK_16645).
5) Porphobilinogen => Hydroxymethylbilane. Reaction R00084.
6) Hydroxymethylbilane => Uroporphyrinogen III. Reaction R03165.
7) Uroporphyrinogen III => Coproporphyrinogen III. Uroporphyrinogen III <=> Coproporphyrinogen III + 4 CO2 (R03197, EC 4.1.1.37). Catalysed by uroporphyrinogen decarboxylase: hemE (KKHLCK_00880).
8) Coproporphyrinogen III => Protoporphyrinogen IX. Reaction R03220 or R06895.
9) Protoporphyrinogen IX => Protoporphyrin. Protoporphyrinogen IX + 3 Oxygen <=> Protoporphyrin + 3 Hydrogen peroxide (R03222, EC 1.3.3.4). Catalysed by protoporphyrinogen/coproporphyrinogen III oxidase: hemG (KKHLCK_10905).
10) Protoporphyrin => Heme. Reaction R00310.

Menaquinone biosynthesis, futalosine pathway (module M00930, partly present)
1) Chorismate => 3-[(1-Carboxyvinyl)oxy]benzoate. Reaction R10666.
2) 3-[(1-Carboxyvinyl)oxy]benzoate => 6-Amino-6-deoxyfutalosine. S-Adenosyl-L-methionine + 3-[(1-Carboxyvinyl)oxy]benzoate + H2O <=> 6-Amino-6-deoxyfutalosine + L-Methionine + HCO3- (R10667, EC 2.5.1.120). Catalysed by aminodeoxyfutalosine synthase: mqnE (KKHLCK_03780).
3) 6-Amino-6-deoxyfutalosine => Futalosine. 6-Amino-6-deoxyfutalosine + H2O <=> Futalosine + Ammonia (R10695, EC 3.5.4.40). Catalysed by aminodeoxyfutalosine deaminase: KKHLCK_07720.
4) Futalosine => Dehypoxanthine futalosine. Reaction R08587.
5) Dehypoxanthine futalosine => Cyclic dehypoxanthine futalosine. Dehypoxanthine futalosine + S-Adenosyl-L-methionine <=> Cyclic dehypoxanthine futalosine + 5'-Deoxyadenosine + L-Methionine (R08588, EC 1.21.98.1). Catalysed by cyclic dehypoxanthinyl futalosine synthase: mqnC (KKHLCK_07715).
6) Cyclic dehypoxanthine futalosine => 1,4-Dihydroxy-6-naphthoate. Cyclic dehypoxanthine futalosine <=> 1,4-Dihydroxy-6-naphthoate + Glycerone (R08589, EC 4.1.99.29). Catalysed by 5,8-dihydroxy-2-naphthoate synthase: KKHLCK_12295.

NAD biosynthesis, aspartate => quinolinate => NAD (module M00115, partly present)
1) L-Aspartate => Iminoaspartate. L-Aspartate + Oxygen <=> Iminoaspartate + Hydrogen peroxide (R00481, EC 1.4.3.16). Catalysed by L-aspartate oxidase: nadB (KKHLCK_12585).
2) Iminoaspartate => Quinolinate. Reaction R04292.
3) Quinolinate => Nicotinate D-ribonucleotide. Nicotinate D-ribonucleotide + Diphosphate + CO2 <=> Quinolinate + 5-Phospho-alpha-D-ribose 1-diphosphate (R03348, EC 2.4.2.19). Catalysed by nicotinate-nucleotide pyrophosphorylase (carboxylating): nadC (KKHLCK_14860).
4) Nicotinate D-ribonucleotide => Deamino-NAD+. Reaction R03005.
5) Deamino-NAD+ => NAD+. ATP + Deamino-NAD+ + L-Glutamine + H2O <=> AMP + Diphosphate + NAD+ + L-Glutamate (R00257, EC 6.3.5.1). Catalysed by NAD+ synthase (glutamine-hydrolysing): KKHLCK_06880.

Further reactions
Cobalt-precorrin 4 => Cobalt-precorrin 5A. Cobalt-precorrin 4 + S-Adenosyl-L-methionine <=> Cobalt-precorrin 5A + S-Adenosyl-L-homocysteine (R05810, EC 2.1.1.271). Catalysed by precorrin-4/cobalt-precorrin-4 C11-methyltransferase: cobM (KKHLCK_05425).
Cobalt-precorrin 5B => Cobalt-precorrin 6. Cobalt-precorrin 5B + S-Adenosyl-L-methionine <=> Cobalt-precorrin 6 + S-Adenosyl-L-homocysteine (R07773, EC 2.1.1.195). Catalysed by cobalt-precorrin-5B (C1)-methyltransferase: cbiD (KKHLCK_07200).
Cobyrinate => Cob(II)yrinate a,c diamide. Cobyrinate + 2 L-Glutamine + 2 ATP + 2 H2O <=> Cob(II)yrinate a,c diamide + 2 L-Glutamate + 2 ADP + 2 Orthophosphate (R05815, EC 6.3.5.11). Catalysed by cobyrinic acid a,c-diamide synthase: KKHLCK_10570, KKHLCK_10775.
Precorrin 4 => Precorrin 5. S-Adenosyl-L-methionine + Precorrin 4 <=> S-Adenosyl-L-homocysteine + Precorrin 5 (R05181, EC 2.1.1.133). Catalysed by precorrin-4/cobalt-precorrin-4 C11-methyltransferase: cobM.
Hydrogenobyrinate => Hydrogenobyrinate a,c diamide. Hydrogenobyrinate + 2 L-Glutamine + 2 ATP + 2 H2O <=> Hydrogenobyrinate a,c diamide + 2 Orthophosphate + 2 L-Glutamate + 2 ADP (R05224, EC 6.3.5.9). Catalysed by cobyrinic acid a,c-diamide synthase: KKHLCK_10570, KKHLCK_10775.
GTP => 2,5-Diamino-6-(5-phospho-D-ribosylamino)pyrimidin-4(3H)-one. GTP + 4 H2O <=> Formate + 2,5-Diamino-6-(5-phospho-D-ribosylamino)pyrimidin-4(3H)-one + 2 Orthophosphate (R00425, EC 3.5.4.25). Catalysed by 3,4-dihydroxy 2-butanone 4-phosphate synthase / GTP cyclohydrolase II: KKHLCK_12695.
2,5-Diamino-6-(5-phospho-D-ribosylamino)pyrimidin-4(3H)-one => 5-Amino-6-(5'-phosphoribosylamino)uracil. 2,5-Diamino-6-(5-phospho-D-ribosylamino)pyrimidin-4(3H)-one + H2O <=> 5-Amino-6-(5'-phosphoribosylamino)uracil + Ammonia (R03459, EC 3.5.4.26). Catalysed by diaminohydroxyphosphoribosylaminopyrimidine deaminase / 5-amino-6-(5-phosphoribosylamino)uracil reductase: ribD (KKHLCK_12190).
5-Amino-6-(5'-phosphoribosylamino)uracil => 5-Amino-6-(5'-phospho-D-ribitylamino)uracil. 5-Amino-6-(5'-phospho-D-ribitylamino)uracil + NADP+ <=> 5-Amino-6-(5'-phosphoribosylamino)uracil + NADPH + H+ (R03458, EC 1.1.1.193). Catalysed by diaminohydroxyphosphoribosylaminopyrimidine deaminase / 5-amino-6-(5-phosphoribosylamino)uracil reductase: ribD.
D-Ribulose 5-phosphate => L-3,4-Dihydroxybutan-2-one 4-phosphate. D-Ribulose 5-phosphate <=> L-3,4-Dihydroxybutan-2-one 4-phosphate + Formate (R07281, EC 4.1.99.12). Catalysed by 3,4-dihydroxy 2-butanone 4-phosphate synthase / GTP cyclohydrolase II: KKHLCK_12695.
5-Amino-6-(1-D-ribitylamino)uracil + L-3,4-Dihydroxybutan-2-one 4-phosphate => 6,7-Dimethyl-8-(D-ribityl)lumazine. 5-Amino-6-(1-D-ribitylamino)uracil + L-3,4-Dihydroxybutan-2-one 4-phosphate <=> 6,7-Dimethyl-8-(D-ribityl)lumazine + 2 H2O + Orthophosphate (R04457, EC 2.5.1.78). Catalysed by 6,7-dimethyl-8-ribityllumazine synthase: ribE (KKHLCK_12910).
L-Tyrosine => Iminoglycine. L-Tyrosine + S-Adenosyl-L-methionine + Reduced acceptor <=> Iminoglycine + 4-Cresol + 5'-Deoxyadenosine + L-Methionine + Acceptor (R10246, EC 4.1.99.19). Catalysed by 2-iminoacetate synthase: thiH (KKHLCK_01135).
Aminoimidazole ribotide => 4-Amino-2-methyl-5-(phosphooxymethyl)pyrimidine. Aminoimidazole ribotide + S-Adenosyl-L-methionine <=> 4-Amino-2-methyl-5-(phosphooxymethyl)pyrimidine + 5'-Deoxyadenosine + L-Methionine + Formate + CO (R03472, EC 4.1.99.17). Catalysed by phosphomethylpyrimidine synthase: thiC (KKHLCK_01100).
4-Hydroxy-3-polyprenylbenzoate => 2-Polyprenylphenol. 2-Polyprenylphenol + CO2 <=> 4-Hydroxy-3-polyprenylbenzoate (R04985, EC 4.1.1.98). Catalysed by flavin prenyltransferase: ubiX (KKHLCK_07770).
Coproporphyrinogen III => Coproporphyrin III. Coproporphyrinogen III + 3 Oxygen <=> Coproporphyrin III + 3 Hydrogen peroxide (R04178, EC 1.3.3.15). Catalysed by protoporphyrinogen/coproporphyrinogen III oxidase: hemG.
D-Glucose 1-phosphate => UDP-glucose. UTP + D-Glucose 1-phosphate <=> Diphosphate + UDP-glucose (R00289, EC 2.7.7.9). Catalysed by UTP--glucose-1-phosphate uridylyltransferase: galU (KKHLCK_07505).
2-Oxo-3-hydroxy-4-phosphobutanoate <=> O-Phospho-4-hydroxy-L-threonine. O-Phospho-4-hydroxy-L-threonine + 2-Oxoglutarate <=> 2-Oxo-3-hydroxy-4-phosphobutanoate + L-Glutamate (R05085, EC 2.6.1.52). Catalysed by phosphoserine aminotransferase: serC (KKHLCK_02360).
3-Methyl-2-oxobutanoic acid => 2-Dehydropantoate. 5,10-Methylenetetrahydrofolate + 3-Methyl-2-oxobutanoic acid + H2O <=> Tetrahydrofolate + 2-Dehydropantoate (R01226, EC 2.1.2.11). Catalysed by 3-methyl-2-oxobutanoate hydroxymethyltransferase: panB (KKHLCK_11675).
Pantetheine 4'-phosphate => Dephospho-CoA. ATP + Pantetheine 4'-phosphate <=> Diphosphate + Dephospho-CoA (R03035, EC 2.7.7.3). Catalysed by pantetheine-phosphate adenylyltransferase: coaD (KKHLCK_11105).
Thiamin monophosphate => Thiamine. Thiamin monophosphate + H2O <=> Thiamine + Orthophosphate (R02135, EC 3.1.3.1). Catalysed by alkaline phosphatase: KKHLCK_02630.
L-Glutamine => Carbamoyl phosphate. 2 ATP + L-Glutamine + HCO3- + H2O <=> 2 ADP + Orthophosphate + L-Glutamate + Carbamoyl phosphate (R00575, EC 6.3.5.5). Catalysed by carbamoyl-phosphate synthase large subunit: carB (KKHLCK_03510).
Orotidine 5'-phosphate => UMP. Orotidine 5'-phosphate <=> UMP + CO2 (R00965, EC 4.1.1.23). Catalysed by orotidine-5'-phosphate decarboxylase: pyrF (KKHLCK_02615), pyrF (KKHLCK_02810).
(R)-Pantoate + beta-Alanine => Pantothenate. ATP + (R)-Pantoate + beta-Alanine <=> AMP + Diphosphate + Pantothenate (R02473, EC 6.3.2.1). Catalysed by pantoate--beta-alanine ligase: panC (KKHLCK_06040).
GTP => (8S)-3',8-Cyclo-7,8-dihydroguanosine 5'-triphosphate. GTP + S-Adenosyl-L-methionine + Reduced acceptor <=> (8S)-3',8-Cyclo-7,8-dihydroguanosine 5'-triphosphate + 5'-Deoxyadenosine + L-Methionine + Acceptor (R09394, EC 4.1.99.22). Catalysed by GTP 3',8-cyclase: moaA (KKHLCK_07455).
(8S)-3',8-Cyclo-7,8-dihydroguanosine 5'-triphosphate => Precursor Z. (8S)-3',8-Cyclo-7,8-dihydroguanosine 5'-triphosphate + H2O <=> Precursor Z + Diphosphate (R11372, EC 4.6.1.17). Catalysed by cyclic pyranopterin monophosphate synthase: moaC (KKHLCK_08000).
8-Amino-7-(carboxyamino)nonanoate => Dethiobiotin. 8-Amino-7-(carboxyamino)nonanoate + ATP <=> Dethiobiotin + ADP + Orthophosphate (R12934, EC 6.3.3.3). Catalysed by dethiobiotin synthetase: bioD.
N6-(1,2-Dicarboxyethyl)-AMP => AMP. N6-(1,2-Dicarboxyethyl)-AMP <=> Fumarate + AMP (R01083, EC 4.3.2.2). Catalysed by adenylosuccinate lyase: purB (KKHLCK_02855).
UTP => CTP. ATP + UTP + Ammonia <=> ADP + Orthophosphate + CTP (R00571, EC 6.3.4.2). Catalysed by CTP synthase: KKHLCK_13680.
UTP => CTP. ATP + UTP + L-Glutamine + H2O <=> ADP + Orthophosphate + CTP + L-Glutamate (R00573, EC 6.3.4.2). Catalysed by CTP synthase: KKHLCK_13680.
10-Formyltetrahydrofolate => Tetrahydrofolate. Tetrahydrofolate + Formate + ATP <=> ADP + Orthophosphate + 10-Formyltetrahydrofolate (R00943, EC 6.3.4.3). Catalysed by formate--tetrahydrofolate ligase: KKHLCK_10540.
7,8-Dihydroneopterin 3'-triphosphate => 7,8-Dihydroneopterin. 7,8-Dihydroneopterin 3'-triphosphate + 3 H2O <=> 7,8-Dihydroneopterin + 3 Orthophosphate (R04620, EC 3.1.3.1). Catalysed by alkaline phosphatase: KKHLCK_02630.
Phylloquinone => Phylloquinol. Phylloquinone + NADH + H+ <=> Phylloquinol + NAD+ (R03816, EC 1.6.5.2). Catalysed by NAD(P)H dehydrogenase (quinone): wrbA (KKHLCK_08255).
Heme => Heme O. Heme + H2O + trans,trans-Farnesyl diphosphate <=> Heme O + Diphosphate (R07411, EC 2.5.1.141). Catalysed by heme o synthase: ubiA (KKHLCK_14710).
GTP => 7,8-Dihydroneopterin 3'-triphosphate. GTP + H2O <=> 7,8-Dihydroneopterin 3'-triphosphate + Formate (R00424, EC 3.5.4.16). Catalysed by GTP cyclohydrolase IB: folE2 (KKHLCK_07980), folE2 (KKHLCK_12650).
7,8-Dihydroneopterin 3'-triphosphate => 6-Pyruvoyltetrahydropterin. 7,8-Dihydroneopterin 3'-triphosphate <=> 6-Pyruvoyltetrahydropterin + Triphosphate (R04286, EC 4.2.3.12). Catalysed by 6-pyruvoyltetrahydropterin/6-carboxytetrahydropterin synthase: queD (KKHLCK_02375).
Menaquinone => Menaquinol. Menaquinone + H+ + NADH <=> Menaquinol + NAD+ (R02964, EC 1.6.5.2). Catalysed by NAD(P)H dehydrogenase (quinone): wrbA.
UDP-glucuronate <=> UDP-D-galacturonate (R01385, EC 5.1.3.6). Catalysed by UDP-glucuronate 4-epimerase: capI (KKHLCK_04145).
L-Methionine => S-Adenosyl-L-methionine. Orthophosphate + Diphosphate + S-Adenosyl-L-methionine <=> ATP + L-Methionine + H2O (R00177, EC 2.5.1.6). Catalysed by S-adenosylmethionine synthetase: metK (KKHLCK_01530).
L-Cysteine => [Enzyme]-S-sulfanylcysteine. [Enzyme]-cysteine + L-Cysteine <=> [Enzyme]-S-sulfanylcysteine + L-Alanine (R07460, EC 2.8.1.7). Catalysed by cysteine desulfurase: nifS (KKHLCK_01190).

Modules complete in this genome
Pantothenate biosynthesis, valine/L-aspartate => pantothenate (M00119)
Cobalamin biosynthesis, cobyrinate a,c-diamide => cobalamin (M00122)
Biotin biosynthesis, pimeloyl-ACP/CoA => biotin (M00123)
Pimeloyl-ACP biosynthesis, BioC-BioH pathway, malonyl-ACP => pimeloyl-ACP (M00572)
